# Ribosome - Mycobacterium tuberculosis BT2
KEGG pathway mtuu03010
Organism: Mycobacterium tuberculosis BT2 (Prokaryotes > Bacteria > Actinomycetota > Mycobacterium)
Derived from the reference map by orthology, which does not show that the pathway is active here.
Class: Genetic Information Processing > Translation

## Genes
- rpsA (HKBT2_1726): 30S ribosomal protein S1 [K02945]
- rpsB (HKBT2_3040): 30S ribosomal protein S2 [K02967]
- rpsC (HKBT2_0744): 30S ribosomal protein S3 [K02982]
- rpsD (HKBT2_3669): 30S ribosomal protein S4 [K02986]
- rpsE (HKBT2_0758): 30S ribosomal protein S5 [K02988]
- rpsF (HKBT2_0058): 30S ribosomal protein S6 [K02990]
- rpsG (HKBT2_0719): 30S ribosomal protein S7 [K02992]
- rpsH (HKBT2_0755): 30S ribosomal protein S8 [K02994]
- rpsI (HKBT2_3654): 30S ribosomal protein S9 [K02996]
- rpsJ (HKBT2_0737): 30S ribosomal protein S10 [K02946]
- rpsK (HKBT2_3670): 30S ribosomal protein S11 [K02948]
- rpsL (HKBT2_0718): 30S ribosomal protein S12 [K02950]
- rpsM (HKBT2_3671): 30S ribosomal protein S13 [K02952]
- rpsN2 (HKBT2_2172): 30S ribosomal protein S14 [K02954]
- HKBT2_0754: 30S ribosomal protein S14 [K02954]
- rpsO (HKBT2_2934): 30S ribosomal protein S15 [K02956]
- rpsP (HKBT2_3059): 30S ribosomal protein S16 [K02959]
- HKBT2_0747: 30S ribosomal protein S17 [K02961]
- rpsR2 (HKBT2_2171): 30S ribosomal protein S18 [K02963]
- rpsR1 (HKBT2_0060): 30S ribosomal protein S18 [K02963]
- rpsS (HKBT2_0742): 30S ribosomal protein S19 [K02965]
- rpsT (HKBT2_2549): 30S ribosomal protein S20 [K02968]
- rplA (HKBT2_0674): 50S ribosomal protein L1 [K02863]
- rplB (HKBT2_0741): 50S ribosomal protein L2 [K02886]
- rplC (HKBT2_0738): 50S ribosomal protein L3 [K02906]
- rplD (HKBT2_0739): 50S ribosomal protein L4 [K02926]
- rplE (HKBT2_0753): 50S ribosomal protein L5 [K02931]
- rplF (HKBT2_0756): 50S ribosomal protein L6 [K02933]
- rplL (HKBT2_0685): 50S ribosomal protein L7/L12 [K02935]
- rplI (HKBT2_0061): 50S ribosomal protein L9 [K02939]
- rplJ (HKBT2_0684): 50S ribosomal protein L10 [K02864]
- rplK (HKBT2_0673): 50S ribosomal protein L11 [K02867]
- rplM (HKBT2_3655): 50S ribosomal protein L13 [K02871]
- rplN (HKBT2_0751): 50S ribosomal protein L14 [K02874]
- rplO (HKBT2_0760): 50S ribosomal protein L15 [K02876]
- rplP (HKBT2_0745): 50S ribosomal protein L16 [K02878]
- rplQ (HKBT2_3667): 50S ribosomal protein L17 [K02879]
- rplR (HKBT2_0757): 50S ribosomal protein L18 [K02881]
- rplS (HKBT2_3054): 50S ribosomal protein L19 [K02884]
- rplT (HKBT2_1740): 50S ribosomal protein L20 [K02887]
- rplU (HKBT2_2584): 50S ribosomal protein L21 [K02888]
- rplV (HKBT2_0743): 50S ribosomal protein L22 [K02890]
- rplW (HKBT2_0740): 50S ribosomal protein L23 [K02892]
- rplX (HKBT2_0752): 50S ribosomal protein L24 [K02895]
- rplY (HKBT2_1072): 50S ribosomal protein L25 [K02897]
- rpmA (HKBT2_2583): 50S ribosomal protein L27 [K02899]
- rpmB2 (HKBT2_2174): 50S ribosomal protein L28 [K02902]
- HKBT2_3130: 50S ribosomal protein L28 [K02902]
- rpmB1 (HKBT2_0113): 50S ribosomal protein [K02902]
- rpmC (HKBT2_0746): 50S ribosomal protein L29 [K02904]
- rpmD (HKBT2_0759): 50S ribosomal protein L30 [K02907]
- rpmE (HKBT2_1385): 50S ribosomal protein L31 [K02909]
- rpmF (HKBT2_1034): 50S ribosomal protein L32 [K02911]
- rpmG1 (HKBT2_2173): 50S ribosomal protein L33 [K02913]
- rpmG2 (HKBT2_0667): 50S ribosomal protein L33 [K02913]
- rpmH (HKBT2_4150): 50S ribosomal protein L34 [K02914]
- rpmI (HKBT2_1739): 50S ribosomal protein L35 [K02916]
- rpmJ (HKBT2_3672): 50S ribosomal protein L36 [K02919]
- HKBT2_r01: 16S ribosomal RNA [K01977]
- HKBT2_r02: 23S ribosomal RNA [K01980]
- HKBT2_r03: 5S ribosomal RNA [K01985]
